Phenylpropanoid biosynthesis in an organism or community that the file does not name
Subsystem of 1496.6008.PATRIC.KEGGprot.bhi (csbl/cdifficile_diet_interactions), a genome-scale metabolic model of an organism or community that the file does not name. It holds 4 reactions and 4 genes.
The model file names no subsystems; reactions are grouped by the subsystem or pathway that their identifiers have in BiGG, VMH, KEGG or MetaCyc, so a group may be only a fragment of its pathway.
Identifiers like now:GBF35_11770 are KEGG genes, often of other species, which seem to stand in for this genome's matching genes.

1. Beta-D-Glucosyl-2-Coumarinate Glucohydrolase, EC 3.2.1.21
   beta-D-Glucosyl-2-coumarinate + H2O <-> 2-Coumarinate + beta-D-Glucose  (cytosol)
   Genes: now:GBF35_11770 or noa:BKM31_32915

2. phenylacrylic acid decarboxylase, EC 4.1.1.-
   4-Coumarate + H+ -> 4-Vinylphenol + CO2  (cytosol)
   Genes: din:Selin_2041

3. rxn02415, EC 4.1.1.-
   Caffeate + H+ -> 3,4-Dihydroxystyrene + CO2  (cytosol)
   Genes: din:Selin_2041

4. S-Adenosyl-L-Methionine:Caffeoyl-Coa 3-O-Methyltransferase, EC 2.1.1.104
   5-Hydroxyferuloyl-CoA + S-Adenosyl-L-methionine <-> Sinapoyl-CoA + S-Adenosyl-homocysteine + H+  (cytosol)
   Genes: bce:BC4378